Zeatin biosynthesis in Staphylococcus pseudintermedius (strain HKU10-03)
Subsystem of Path2Models BMID000000140548, a genome-scale metabolic model of Staphylococcus pseudintermedius (strain HKU10-03). It holds 1 reaction and 1 gene.
The model assigns no subsystems; reactions are grouped by the KEGG pathway of their KEGG reaction, so a group may be only a fragment of its pathway. Arrows are two-way because the pipeline did not curate directions.

- Dimethylallyl diphosphate + polynucleotide <=> diphosphate(3-) + tRNA containing 6-isopentenyladenosine in the intracellular. delta2-isopentenyl-diphosphate:tRNA isopentenyltransferase (EC 2.5.1.75, 2.5.1.8), encoded by SPSINT_1036. KEGG R01122.